# Bacterial chemotaxis - Brachyspira pilosicoli B2904
KEGG pathway bpj02030
Organism: Brachyspira pilosicoli B2904 (Prokaryotes > Bacteria > Spirochaetota > Brachyspira)
The steps and any description are KEGG's general ones. This genome's genes are matched to them by orthology.
Class: Cellular Processes > Cell motility

Chemotaxis is the process by which cells sense chemical gradients in their environment and then move towards more favorable conditions. In chemotaxis, events at the receptors control autophosphorylation of the CheA histidine kinase, and the phosphohistidine is the substrate for the response regulator CheY, which catalyzes the transfer of the phosphoryl group to a conserved aspartate. The resulting CheY-P can interact with the switch mechanism in the motor. This interaction causes a change in behavior, such as in direction or speed of rotation of flagella.

## Interactions and regulation (reference wiring, genes placed by orthology)
  cheA activates cheY and cheB/B2904_orf125 [cheB] by phosphorylation.
  cheB/B2904_orf125 [cheB] activates and inhibits cheD1 group (cheD1, mcpB, B2904_orf1286 [mcp], B2904_orf1510 [mcp], B2904_orf2172 [mcp], B2904_orf55 [mcp], B2904_orf586 [mcp], B2904_orf690 [mcp], B2904_orf762 [mcp]) by demethylation.
  cheD1 group activates the complex of cheW + cheA.
  cheY acts indirectly on the complex of fliN + fliM + fliG.
  The complex of fliN + fliM + fliG acts indirectly on the complex of motA + motB.
  cheD activates cheD1 group.
  cheR/B2904_orf292 [cheR] activates and inhibits cheD1 group by methylation.
  cheX inhibits cheY by dephosphorylation.
  fliN inhibits cheY by dephosphorylation.
  D-Ribose activates rbsB/B2904_orf1425 [rbsB].
  D-Galactose activates B2904_orf2293 [mglB]/B2904_orf592 [mglB]/B2904_orf593 [mglB].

## Genes
  cheD1 (B2904_orf1191): methyl-accepting chemotaxis protein [K03406]
  mcpB (B2904_orf1267): methyl-accepting chemotaxis-like domains (Chemotaxis sensory transducer) [K03406]
  B2904_orf1286: hemerythrin-like metal-binding domain-containing protein [K03406]
  B2904_orf1510: methyl-accepting chemotaxis sensory transducer [K03406]
  mcpB (B2904_orf2013): methyl-accepting chemotaxis protein B [K03406]
  B2904_orf2172: methyl-accepting chemotaxis protein B [K03406]
  B2904_orf55: methyl-accepting chemotaxis protein B [K03406]
  B2904_orf586: methyl-accepting chemotaxis protein B [K03406]
  B2904_orf690: methyl-accepting chemotaxis sensory transducer [K03406]
  B2904_orf762: putative methyl-accepting protein [K03406]
  B2904_orf1425: sugar ABC transporter periplasmic ligand-binding protein [K10439]
  rbsB (B2904_orf2673): periplasmic binding protein/LacI transcriptional regulator [K10439]
  B2904_orf2293: galactose glucose-binding protein [K10540]
  B2904_orf592: galactose glucose-binding protein [K10540]
  B2904_orf593: galactose glucose-binding protein [K10540]
  cheA (B2904_orf1653): chemotaxis histidine kinase CheA [K03407; EC 2.7.13.3]
  cheA (B2904_orf1654): chemotaxis histidine kinase CheA [K03407; EC 2.7.13.3]
  cheA (B2904_orf927): chemotaxis histidine kinase CheA [K03407; EC 2.7.13.3]
  cheW (B2904_orf1698): purine-binding chemotaxis protein [K03408]
  cheW (B2904_orf702): putative chemotaxis signal transduction protein CheW [K03408]
  cheW (B2904_orf928): chemotaxis protein CheW [K03408]
  cheY (B2904_orf1443): chemotaxis response regulator CheY [K03413]
  cheY (B2904_orf291): chemotaxis response regulator CheY [K03413]
  cheY (B2904_orf926): chemotaxis response regulator CheY [K03413]
  cheX (B2904_orf2408): chemotaxis protein CheX [K03409]
  cheX (B2904_orf920): chemotaxis protein CheX [K03409]
  B2904_orf125: methyl-accepting chemotaxis proteins (MCP)-glutamate methylesterase, CheB [K03412; EC 3.1.1.61, 3.5.1.44]
  cheB (B2904_orf931): cheotaxis esponse regulator receiver modulated CheB methylesterase [K03412; EC 3.1.1.61, 3.5.1.44]
  cheD (B2904_orf930): chemotaxis protein CheD [K03411; EC 3.5.1.44]
  B2904_orf292: chemotaxis protein methyltransferase CheR [K00575; EC 2.1.1.80]
  cheR (B2904_orf929): chemotaxis protein methyltransferase CheR [K00575; EC 2.1.1.80]
  fliG (B2904_orf1752): flagellar switch complex protein FliG [K02410]
  fliM (B2904_orf2328): flagellar motor switch protein FliM [K02416]
  fliN (B2904_orf2329): flagellar motor switch protein FliN [K02417]
  motA (B2904_orf2149): flagellar Motor Protein MotA [K02556]
  motB (B2904_orf2150): flagellar motor protein MotB [K02557]
